SRR9274680.asm1 (Gibbons-Lab/2021_microbiome_course_data): Murein Recycling
Organism: an organism or community that the file does not name
26 reactions and 11 genes.
The model file names no subsystems; reactions are grouped by the subsystem or pathway that their identifiers have in BiGG, VMH, KEGG or MetaCyc, so a group may be only a fragment of its pathway.

reaction | equation | compartment | EC | gene rule | PMID
D-alanine-D-alanine dipeptidase | D-Alanyl-D-alanine + H2O -> 2 D-Alanine | cytosol | 3.4.13.22 | k141_16_18 | -
L-alanyl-gamma-L-glutamate peptidase | L-alanine-L-glutamate + H2O -> L-Alanine + L-Glutamate | cytosol | 3.4.13.18 | - | -
Murein D,D-endopeptidase (murein4px4px4p) (periplasm) | H2O + Three disacharide linked murein units (tetrapeptide crosslinked tetrapeptide (A2pm->D-ala) & tetrapeptide corsslinked tetrapeptide (A2pm->D-ala)) (middle of chain) -> Three disacharide linked murein units (tetrapeptide crosslinked tetrapeptide (A2pm->D-ala), one uncrosslinked tetrapaptide) (middle of chain) | periplasm | - | - | -
Murein lytic transglycosylase (murein4px4p4p) (periplasm) | Three disacharide linked murein units (tetrapeptide crosslinked tetrapeptide (A2pm->D-ala), one uncrosslinked tetrapaptide) (middle of chain) -> N-Acetyl-D-glucosamine(anhydrous)N-Acetylmuramyl-tetrapeptide + Two disacharide linked murein units, tetrapeptide corsslinked tetrapeptide (A2pm->D-ala) (middle of chain) | periplasm | - | k141_16_42 | -
N-Acetyl-D-glucosamine(anhydrous)N-Acetylmuramyl-tetrapeptide amidase (periplasm) | N-Acetyl-D-glucosamine(anhydrous)N-Acetylmuramyl-tetrapeptide + H2O -> L-alanine-D-glutamate-meso-2,6-diaminoheptanedioate-D-alanine + N-Acetyl-D-glucosamine(anhydrous)N-Acetylmuramic acid | periplasm | - | - | -
Tetrapeptide (LalaDgluMdapDala) transport via ABC system (periplasm) | L-alanine-D-glutamate-meso-2,6-diaminoheptanedioate-D-alanine [periplasm] + ATP [cytosol] + H2O [cytosol] -> L-alanine-D-glutamate-meso-2,6-diaminoheptanedioate-D-alanine [cytosol] + ADP [cytosol] + H+ [cytosol] + Phosphate [cytosol] | several | - | k141_73_3 or (k141_41_58 and k141_41_61 and k141_41_62) or (k141_41_61 and k141_46_53 and k141_73_3) or (k141_41_58 and k141_41_61 and k141_41_62 and k141_73_3) or (k141_41_62 and k141_46_53 and k141_46_55 and k141_73_3) | -
UDP-N-acetylmuramate:L-alanyl-gamma-D-glutamyl-meso-diaminopimelate-D-alanine ligase | L-alanine-D-glutamate-meso-2,6-diaminoheptanedioate-D-alanine + ATP + UDP-N-acetylmuramate -> ADP + H+ + Phosphate + UDP-N-acetylmuramoyl-L-alanyl-D-gamma-glutamyl-meso-2,6-diaminopimelate-D-alanine | cytosol | - | k141_45_34 | -
UDP-N-acetylmuramoyl-L-alanyl-D-gamma-glutamyl-meso-2,6-diaminopimelate-D-alanine L,D-carboxypeptidase | H2O + UDP-N-acetylmuramoyl-L-alanyl-D-gamma-glutamyl-meso-2,6-diaminopimelate-D-alanine -> D-Alanine + UDP-N-acetylmuramoyl-L-alanyl-D-gamma-glutamyl-meso-2,6-diaminopimelate | cytosol | - | - | -
GlcNAc-anhMurNAc tetrapeptide transport in via proton symport (periplasm) | N-Acetyl-D-glucosamine(anhydrous)N-Acetylmuramyl-tetrapeptide [periplasm] + H+ [periplasm] -> N-Acetyl-D-glucosamine(anhydrous)N-Acetylmuramyl-tetrapeptide [cytosol] + H+ [cytosol] | several | - | - | -
N-Acetyl-D-glucosamine(anhydrous)N-Acetylmuramyl-tetrapeptide beta -1,4-N-acetylglucosaminidase | N-Acetyl-D-glucosamine(anhydrous)N-Acetylmuramyl-tetrapeptide + H2O -> N-Acetyl-D-glucosamine + 1,6-anhydrous-N-Acetylmuramyl-tetrapeptide | cytosol | - | k141_45_43 | -
N-acetylglucosamine kinase | N-Acetyl-D-glucosamine + ATP -> N-Acetyl-D-glucosamine 6-phosphate + ADP + H+ | cytosol | 2.7.1.59 | - | -
Anhydrous-N-Acetylmuramyl-tetrapeptide amidase | 1,6-anhydrous-N-Acetylmuramyl-tetrapeptide + H2O -> L-alanine-D-glutamate-meso-2,6-diaminoheptanedioate-D-alanine + 1,6-anhydrous-N-Acetylmuramate | cytosol | - | - | -
1,6-anhydrous-N-Acetylmuramate kinase | 1,6-anhydrous-N-Acetylmuramate + ATP + H2O -> N-acetylmuramate 6-phosphate + ADP + H+ | cytosol | - | - | -
Murein D,D-endopeptidase (murein4px4p) (periplasm) | H2O + Two disacharide linked murein units, tetrapeptide corsslinked tetrapeptide (A2pm->D-ala) (middle of chain) -> Two linked disacharide tetrapeptide murein units (uncrosslinked, middle of chain) | periplasm | - | - | -
Murein lytic transglycosylase (murein4p4p) (periplasm) | Two linked disacharide tetrapeptide murein units (uncrosslinked, middle of chain) -> 2 N-Acetyl-D-glucosamine(anhydrous)N-Acetylmuramyl-tetrapeptide | periplasm | - | k141_16_42 | -
Murein L,D-endopeptidase (murein3px3p) (periplasm) | H2O + Two disacharide linked murein units, tripeptide crosslinked tripeptide (A2pm->A2pm) (middle of chain) -> Two linked disacharide tripeptide murein units (uncrosslinked, middle of chain) | periplasm | - | - | -
Murein lytic transglycosylase (murein3p3p) (periplasm) | Two linked disacharide tripeptide murein units (uncrosslinked, middle of chain) -> 2 N-Acetyl-D-glucosamine(anhydrous)N-Acetylmuramyl-tripeptide | periplasm | - | k141_16_42 | -
N-Acetyl-D-glucosamine(anhydrous)N-Acetylmuramyl-tripeptide amidase (periplasm) | N-Acetyl-D-glucosamine(anhydrous)N-Acetylmuramyl-tripeptide + H2O -> L-alanine-D-glutamate-meso-2,6-diaminoheptanedioate + N-Acetyl-D-glucosamine(anhydrous)N-Acetylmuramic acid | periplasm | - | - | -
Tripeptide (LalaDgluMdap) transport via ABC system (periplasm) | L-alanine-D-glutamate-meso-2,6-diaminoheptanedioate [periplasm] + ATP [cytosol] + H2O [cytosol] -> L-alanine-D-glutamate-meso-2,6-diaminoheptanedioate [cytosol] + ADP [cytosol] + H+ [cytosol] + Phosphate [cytosol] | several | - | k141_73_3 or (k141_26_12 and k141_41_58 and k141_41_61) or (k141_41_58 and k141_41_61 and k141_41_62) or (k141_41_58 and k141_41_61 and k141_73_3) or (k141_26_12 and k141_41_58 and k141_41_61 and k141_73_3) or (k141_26_12 and k141_41_61 and k141_46_53 and k141_73_3) or (k141_26_12 and k141_46_53 and k141_46_55 and k141_73_3) | -
UDP-N-acetylmuramate:L-alanyl-gamma-D-glutamyl-meso-diaminopimelate ligase | L-alanine-D-glutamate-meso-2,6-diaminoheptanedioate + ATP + UDP-N-acetylmuramate -> ADP + H+ + Phosphate + UDP-N-acetylmuramoyl-L-alanyl-D-gamma-glutamyl-meso-2,6-diaminopimelate | cytosol | - | k141_45_34 | -
GlcNAc-anhMurNAc tripeptide transport in via proton symport (periplasm) | N-Acetyl-D-glucosamine(anhydrous)N-Acetylmuramyl-tripeptide [periplasm] + H+ [periplasm] -> N-Acetyl-D-glucosamine(anhydrous)N-Acetylmuramyl-tripeptide [cytosol] + H+ [cytosol] | several | - | - | -
N-Acetyl-D-glucosamine(anhydrous)N-Acetylmuramyl-tripeptide amidase | N-Acetyl-D-glucosamine(anhydrous)N-Acetylmuramyl-tripeptide + H2O -> L-alanine-D-glutamate-meso-2,6-diaminoheptanedioate + N-Acetyl-D-glucosamine(anhydrous)N-Acetylmuramic acid | cytosol | - | - | -
N-Acetyl-D-glucosamine(anhydrous)N-Acetylmuramyl beta -1,4-N-acetylglucosaminidase | N-Acetyl-D-glucosamine(anhydrous)N-Acetylmuramic acid + H2O -> N-Acetyl-D-glucosamine + 1,6-anhydrous-N-Acetylmuramate | cytosol | - | k141_45_43 | -
N-Acetyl-D-glucosamine(anhydrous)N-Acetylmuramyl-tripeptide beta -1,4-N-acetylglucosaminidase | N-Acetyl-D-glucosamine(anhydrous)N-Acetylmuramyl-tripeptide + H2O -> N-Acetyl-D-glucosamine + 1,6-anhydrous-N-Acetylmuramyl-tripeptide | cytosol | - | k141_45_43 | -
Anhydrous-N-Acetylmuramyl-tripeptide amidase | 1,6-anhydrous-N-Acetylmuramyl-tripeptide + H2O -> L-alanine-D-glutamate-meso-2,6-diaminoheptanedioate + 1,6-anhydrous-N-Acetylmuramate | cytosol | - | - | -
Murein lytic transglycosylase (murein4p3p) (periplasm) | Two linked disacharide tetrapeptide and tripeptide murein units (uncrosslinked, middle of chain) -> N-Acetyl-D-glucosamine(anhydrous)N-Acetylmuramyl-tripeptide + N-Acetyl-D-glucosamine(anhydrous)N-Acetylmuramyl-tetrapeptide | periplasm | - | k141_16_42 | -